Cardiolipin Biosynthesis CL(i-15:0/17:0/18:2(9Z,11Z)/21:0) (SMP0237631)

Organism: Homo sapiens
Category: Metabolite Pathway / Metabolic

Description
Cardiolipin (CL) is an important component of the inner mitochondrial membrane where it constitutes about 20% of the total lipid composition. It is essential for the optimal function of numerous enzymes that are involved in mitochondrial energy metabolism (Wikipedia). Cardiolipin biosynthesis occurs mainly in the mitochondria, but there also exists an alternative synthesis route for CDP-diacylglycerol that takes place in the endoplasmic reticulum. This second route may supplement this pathway. All membrane-localized enzymes are coloured dark green in the image. First, dihydroxyacetone phosphate (or glycerone phosphate) from glycolysis is used by the cytosolic enzyme glycerol-3-phosphate dehydrogenase [NAD(+)] to synthesize sn-glycerol 3-phosphate. Second, the mitochondrial outer membrane enzyme glycerol-3-phosphate acyltransferase esterifies an acyl-group to the sn-1 position of sn-glycerol 3-phosphate to form 1-acyl-sn-glycerol 3-phosphate (lysophosphatidic acid or LPA). Third, the enzyme 1-acyl-sn-glycerol-3-phosphate acyltransferase converts LPA into phosphatidic acid (PA or 1,2-diacyl-sn-glycerol 3-phosphate) by esterifying an acyl-group to the sn-2 position of the glycerol backbone. PA is then transferred to the inner mitochondrial membrane to continue cardiolipin synthesis. Fourth, magnesium-dependent phosphatidate cytidylyltransferase catalyzes the conversion of PA into CDP-diacylglycerol. Fifth, CDP-diacylglycerol--glycerol-3-phosphate 3-phosphatidyltransferase synthesizes phosphatidylglycerophosphate (PGP). Sixth, phosphatidylglycerophosphatase and protein-tyrosine phosphatase dephosphorylates PGP to form phosphatidylglycerol (PG). Last, cardiolipin synthase catalyzes the synthesis of cardiolipin by transferring a phosphatidyl group from a second CDP-diacylglycerol to PG. It requires a divalent metal cation cofactor.

Reactions among these elements
1. Dihydroxyacetone phosphate + NADH => Glycerol 3-phosphate + NAD; catalysed by Glycerol-3-phosphate dehydrogenase [NAD(+)], cytoplasmic (GPD1)
2. Isopentadecanoyl-CoA + Glycerol 3-phosphate => Coenzyme A + LysoPA(i-15:0/0:0); catalysed by Glycerol-3-phosphate acyltransferase

Proteins
Glycerol-3-phosphate dehydrogenase [NAD(+)], cytoplasmic (GPD1, P21695); 1-Acyl-sn-glycerol-3-phosphate acyltransferase epsilon (AGPAT5, Q9NUQ2); Phosphatidate cytidylyltransferase 2 (CDS2, O95674); CDP-diacylglycerol--glycerol-3-phosphate 3-phosphatidyltransferase, mitochondrial (PGS1, Q32NB8); Phosphatidylglycerophosphatase and protein-tyrosine phosphatase 1 (PTPMT1, Q8WUK0); Cardiolipin synthase (CRLS1, Q9UJA2); Glycerol-3-phosphate acyltransferase

Genes in the diagram
GPAM

Metabolites
Coenzyme A; Cytidine monophosphate; Cytidine triphosphate; Dihydroxyacetone phosphate; Glycerol 3-phosphate; Heptadecanoyl-CoA; Hydrogen Ion; Isopentadecanoyl-CoA; LysoPA(i-15:0/0:0); NAD; NADH; PG(16:0/16:0); Phosphate; Pyrophosphate; Water

References
PMID 16678169, PMID 21173190, PMID 22409430, PMID 18238778, PMID 16460752, PMID 24549054, PMID 7772607, PMID 14702039, PMID 17974005